Pathway: Viral life cycle - HIV-1 - Nitrosomonas sp. Is79A3
KEGG pathway nii03250
Organism: Nitrosomonas sp. Is79A3 (Prokaryotes > Bacteria > Betaproteobacteria > Nitrosomonas)
Derived from the reference map by orthology, which does not show that the pathway is active here.
Only part of this genome's gene assignments is listed here.
Class: Genetic Information Processing > Information processing in viruses

## Genes
  Nit79A3_1073: peptidyl-prolyl cis-trans isomerase cyclophilin type [K03767; EC 5.2.1.8]
  Nit79A3_2461: peptidyl-prolyl cis-trans isomerase cyclophilin type [K03767; EC 5.2.1.8]
